One subsystem of AGORA2 Acinetobacter pittii ANC 3678, a genome-scale metabolic model of Acinetobacter pittii ANC 3678, version 2.01: 4 reactions and 6 genes.

reaction | equation | compartment | EC | gene rule | PMID
7alpha,12alpha-dihydroxy-3-oxochol-4-enoate hydro-lyase | 7alpha,12alpha-Dihydroxy-3-oxochol-4-enoate <-> H2O + 12alpha-Hydroxy-3-oxochola-4,6-dienoate | cytosol | - | WP_002121066.1 | -
Glycodeoxycholate hydrolysis by bile salt hydrolase (EC 3.5.1.24), periplasmatic | Glycodeoxycholic Acid + H2O -> deoxycholic acid + Glycine + H+ | periplasm | - | - | -
rxn03289 | 3alpha,7alpha,12alpha,24-Tetrahydroxy-5beta-cholestanoyl-CoA + NAD+ <-> 3alpha,7alpha,12alpha-trihydroxy-24-oxo-5beta-cholestan-26-oyl-CoA(4-) + H+ + NADH | cytosol | - | F930_RS13850 or F930_RS05020 or F930_RS17885 or F930_RS17615 or F930_RS06840 | -
Taurodeoxycholate hydrolysis by bile salt hydrolase (EC 3.5.1.24), periplasmatic | H2O + Taurodeoxycholic acid -> deoxycholic acid + Taurine | periplasm | - | - | -

Genes: WP_002121066.1, F930_RS13850, F930_RS05020, F930_RS17885, F930_RS17615, F930_RS06840

Subsystem: Bile acid metabolism